AGORA2 Escherichia coli KTE153: Phenylpropanoid biosynthesis
Organism: Escherichia coli KTE153
4 reactions and 2 genes.

reaction | equation | compartment | EC | gene rule | PMID
Coniferyl aldehyde:NADP oxidoreductase | Coniferaldehyde + H2O + NADP+ <=> Ferulate + 2 H+ + NADPH | cytosol | - | WP_000173201.1 or WKA_RS16505 | -
Coniferyl aldehyde:NAD oxidoreductase | Coniferaldehyde + H2O + NAD+ <=> Ferulate + 2 H+ + NADH | cytosol | - | WP_000173201.1 or WKA_RS16505 | -
sinapoyl aldehyde:NADP oxidoreductase | H2O + NADP+ + Sinapaldehyde <=> 2 H+ + NADPH + Sinapate | cytosol | - | WP_000173201.1 or WKA_RS16505 | -
sinapoyl aldehyde:NAD oxidoreductase | H2O + NAD+ + Sinapaldehyde <=> 2 H+ + NADH + Sinapate | cytosol | - | WKA_RS16505 or WP_000173201.1 | -